One subsystem of Path2Models BMID000000142175, a genome-scale metabolic model of Echinicola vietnamensis (strain DSM 17526 / LMG 23754 / KMM 6221): 2 reactions and 4 genes.
The model assigns no subsystems; reactions are grouped by the KEGG pathway of their KEGG reaction, so a group may be only a fragment of its pathway. Arrows are two-way because the pipeline did not curate directions.

- 2-oxoglutarate + L-tyrosine zwitterion <-> 3-(4-hydroxyphenyl)pyruvate + L-glutamate in the intracellular. L-tyrosine:2-oxoglutarate aminotransferase (EC 2.6.1.1, 2.6.1.5, 2.6.1.57, 2.6.1.9), encoded by Echvi_0675 or Echvi_2458 or Echvi_2857. KEGG R00734.
- prephenate + NAD(+) <-> NADH(2-) + CO(2) + 3-(4-hydroxyphenyl)pyruvate in the intracellular. Prephenate:NAD+ oxidoreductase(decarboxylating) (EC 1.3.1.12, 1.3.1.43, 1.3.1.52), encoded by Echvi_0125. KEGG R01728.

Genes: Echvi_0675, Echvi_2458, Echvi_2857, Echvi_0125

Subsystem: Novobiocin biosynthesis